Path2Models BMID000000142542: Ubiquinone and other terpenoid-quinone biosynthesis
Organism: Marinobacter hydrocarbonoclasticus ATCC 49840
22 reactions and 13 genes.
The model assigns no subsystems; reactions are grouped by the KEGG pathway of their KEGG reaction, so a group may be only a fragment of its pathway. Arrows are two-way because the pipeline did not curate directions.

1. S-adenosyl-L-methionine:3-(all-trans-octaprenyl)benzene-1,2-diol 2-O-methyltransferase (MNXR3953_i), EC 2.1.1.222, 2.1.1.64
   H(+) + 2-methoxy-6-(all-trans-octaprenyl)phenol + S-adenosyl-L-homocysteine ⇌ S-adenosyl-L-methionine + 3-(all-trans-octaprenyl)benzene-1,2-diol  (intracellular)
   Genes: ubiG [MARHY2416]

2. R04987 (MNXR15867_i), EC 1.14.13.-
   3-(all-trans-octaprenyl)benzene-1,2-diol + H2O + NADP(+) ⇌ H(+) + 2-octaprenylphenol + dioxygen + NADPH  (intracellular)
   Genes: ubiB [MARHY3296]

3. 3-octaprenyl-4-hydroxybenzoate carboxy-lyase (MNXR3978_i), EC 4.1.1.-
   H(+) + 4-hydroxy-3-octaprenylbenzoate ⇌ CO(2) + 2-octaprenylphenol  (intracellular)
   Genes: ubiD [MARHY0392] or MARHY_RS04060 [MARHY0847]

4. 4-hydroxy-3-polyprenylbenzoate carboxy-lyase (MNXR59754_i), EC 4.1.1.-
   H(+) + 4-Hydroxy-3-polyprenylbenzoate ⇌ CO(2) + 2-Polyprenylphenol  (intracellular)
   Genes: ubiD [MARHY0392] or MARHY_RS04060 [MARHY0847]

5. 2-polyprenylphenol,NADPH:oxygen oxidoreductase (6-hydroxylating) (MNXR18370_i)
   H2O + NADP(+) + 2-Polyprenyl-6-hydroxyphenol ⇌ H(+) + dioxygen + 2-Polyprenylphenol + NADPH  (intracellular)
   Genes: ubiB [MARHY3296]

6. R08773 (MNXR18374_i), EC 1.14.13.-
   H2O + 2-Polyprenyl-6-methoxy-1,4-benzoquinone ⇌ dioxygen + 2-Polyprenyl-6-methoxyphenol  (intracellular)
   Genes: ubiH [MARHY3305]

7. S-adenosyl-L-methionine:3-polyprenylcatechol 1-O-methyltransferase (MNXR18371_i), EC 2.1.1.222
   H(+) + S-adenosyl-L-homocysteine + 2-Polyprenyl-6-methoxyphenol ⇌ S-adenosyl-L-methionine + 2-Polyprenyl-6-hydroxyphenol  (intracellular)
   Genes: ubiG [MARHY2416]

8. R08781 (MNXR60921_i), EC 2.1.1.114, 2.1.1.64
   S-adenosyl-L-homocysteine + Ubiquinone ⇌ S-adenosyl-L-methionine + 2-Polyprenyl-3-methyl-5-hydroxy-6-methoxy-1,4-benzoquinone  (intracellular)
   Genes: ubiG [MARHY2416]

9. R08775 (MNXR60918_i), EC 1.14.13.-
   H2O + NADP(+) + 2-Polyprenyl-3-methyl-5-hydroxy-6-methoxy-1,4-benzoquinone ⇌ H(+) + dioxygen + NADPH + 2-Polyprenyl-3-methyl-6-methoxy-1,4-benzoquinone  (intracellular)
   Genes: MARHY_RS16800 [MARHY3528]

10. R08774 (MNXR60917_i), EC 2.1.1.201
   S-adenosyl-L-homocysteine + 2-Polyprenyl-3-methyl-6-methoxy-1,4-benzoquinone ⇌ S-adenosyl-L-methionine + 2-Polyprenyl-6-methoxy-1,4-benzoquinone  (intracellular)
   Genes: ubiE [MARHY3294]

11. R05614 (MNXR59897_i), EC 2.1.1.64
   H(+) + S-adenosyl-L-homocysteine + Ubiquinone-8 ⇌ S-adenosyl-L-methionine + 5-hydroxy-6-methoxy-3-methyl-2-octaprenyl-1,4-benzoquinone  (intracellular)
   Genes: ubiG [MARHY2416]

12. 2-Octaprenyl-3-methyl-6-methoxy-1,4-benzoquinone ,NADPH2:oxygen oxidoreductase (MNXR60025_i), EC 1.14.13.-
   H2O + NADP(+) + 5-hydroxy-6-methoxy-3-methyl-2-octaprenyl-1,4-benzoquinone ⇌ H(+) + dioxygen + NADPH + 2-Octaprenyl-3-methyl-6-methoxy-1,4-benzoquinone  (intracellular)
   Genes: MARHY_RS16800 [MARHY3528]

13. methyltransferase (MNXR56039_i), EC 2.1.1.163, 2.1.1.201
   H(+) + S-adenosyl-L-homocysteine + 2-Octaprenyl-3-methyl-6-methoxy-1,4-benzoquinone ⇌ S-adenosyl-L-methionine + 6-methoxy-2-octaprenyl-1,4-benzoquinone  (intracellular)
   Genes: ubiE [MARHY3294]

14. R04989 (MNXR36135_i), EC 1.14.13.-
   2-methoxy-6-(all-trans-octaprenyl)phenol + dioxygen + NADPH ⇌ 6-methoxy-2-octaprenyl-1,4-benzoquinone + H2O + NADP(+)  (intracellular)
   Genes: ubiH [MARHY3305]

15. R06859 (MNXR60302_i), EC 2.1.1.163
   H(+) + Phylloquinone + S-adenosyl-L-homocysteine ⇌ S-adenosyl-L-methionine + demethylphylloquinone  (intracellular)
   Genes: ubiE [MARHY3294]

16. R06858 (MNXR60301_i), EC 2.5.1.-
   1,4-dihydroxy-2-naphthoate + Phytyl diphosphate ⇌ diphosphate(3-) + CO(2) + demethylphylloquinone  (intracellular)
   Genes: MARHY_RS17795 [MARHY3739]

17. all-trans-polyprenyl diphosphate:1,4-dihydroxy-2-naphthoate polyprenyltransferase (MNXR59899_i), EC 2.5.1.74
   1,4-dihydroxy-2-naphthoate + all-trans-Octaprenyl diphosphate ⇌ diphosphate(3-) + CO(2) + 2-Demethylmenaquinone  (intracellular)
   Genes: MARHY_RS17795 [MARHY3739]

18. S-adenosyl-L-methione:demethylmenaquinone methyltransferase (MNXR59755_i), EC 2.1.1.163
   H(+) + S-adenosyl-L-homocysteine + Menaquinone ⇌ S-adenosyl-L-methionine + 2-Demethylmenaquinone  (intracellular)
   Genes: ubiE [MARHY3294]

19. Polyisopentenylpyrolinate:4-hydroxybenzoate nonaprenyltransferase (MNXR59756_i), EC 2.5.1.-, 2.5.1.39
   H(+) + diphosphate(3-) + 4-Hydroxy-3-polyprenylbenzoate ⇌ 4-hydroxybenzoate + all-trans-Polyprenyl diphosphate  (intracellular)
   Genes: ubiA [MARHY3498]

20. chorismate pyruvate-lyase (4-hydroxybenzoate-forming) (MNXR1161_i), EC 4.1.3.40
   4-hydroxybenzoate + pyruvate ⇌ chorismate(2-)  (intracellular)
   Genes: MARHY_RS16660 [MARHY3497]

21. all-trans-octaprenyl-diphosphate:4-hydroxybenzoate 3-octaprenyltransferase (MNXR55621_i), EC 2.5.1.-, 2.5.1.39
   4-hydroxybenzoate + all-trans-Octaprenyl diphosphate ⇌ diphosphate(3-) + 4-hydroxy-3-octaprenylbenzoate  (intracellular)
   Genes: ubiA [MARHY3498]

22. L-tyrosine:2-oxoglutarate aminotransferase (MNXR32524_i), EC 2.6.1.1, 2.6.1.5, 2.6.1.57, 2.6.1.9
   2-oxoglutarate + L-tyrosine zwitterion ⇌ 3-(4-hydroxyphenyl)pyruvate + L-glutamate  (intracellular)
   Genes: MARHY_RS10675 [MARHY2247] or MARHY_RS16190 [MARHY3398] or hisC [MARHY2257] or hisC [MARHY2584]

Genes: ubiG, ubiB, ubiD, MARHY_RS04060, MARHY_RS16660, ubiA, ubiE, MARHY_RS17795, ubiH, MARHY_RS16800, MARHY_RS10675, MARHY_RS16190, hisC